# Biosynthesis of secondary metabolites - Streptomyces hygroscopicus subsp. jinggangensis TL01 (part 4 of 4)
KEGG pathway sho01110
Organism: Streptomyces hygroscopicus subsp. jinggangensis TL01 (Prokaryotes > Bacteria > Actinomycetota > Streptomyces)
Projected from a reference pathway through KEGG orthologs, so not all of it need apply to this organism.

## Further reactions
Validamycin A <=> Validamycin B. Validamycin A + 2-Oxoglutarate + Oxygen <=> Validamycin B + Succinate + CO2 (R11340, EC 1.14.11.52). Catalysed by validamycin A dioxygenase: SHJGH_0114, SHJGH_0119.
Indole <=> L-Tryptophan. L-Serine + Indole <=> L-Tryptophan + H2O (R00674, EC 4.2.1.20). Catalysed by tryptophan synthase alpha chain: SHJGH_3278; tryptophan synthase beta chain: SHJGH_3279; tryptophan synthase beta chain: SHJGH_8242, SHJGH_8395.
Urea <=> Urea-1-carboxylate. ATP + Urea + HCO3- <=> ADP + Orthophosphate + Urea-1-carboxylate (R00774, EC 6.3.4.6). Catalysed by urea/guanidine carboxylase: SHJGH_1081.
Urea-1-carboxylate <=> CO2. Urea-1-carboxylate + H2O <=> 2 CO2 + 2 Ammonia (R00005, EC 3.5.1.54). Catalysed by allophanate hydrolase: SHJGH_1080.
L-Arginine <=> L-Citrulline. L-Arginine + H2O <=> L-Citrulline + Ammonia (R00552, EC 3.5.3.6). Catalysed by arginine deiminase: SHJGH_1325, SHJGH_6797, SHJGH_8437.
L-Arginine <=> Agmatine. L-Arginine <=> Agmatine + CO2 (R00566, EC 4.1.1.19). Catalysed by arginine decarboxylase: SHJGH_8008.
Agmatine <=> N-Carbamoylputrescine. Agmatine + H2O <=> N-Carbamoylputrescine + Ammonia (R01416, EC 3.5.3.12). Catalysed by agmatine deiminase: SHJGH_6388.
Propanoyl-CoA <=> (S)-Methylmalonyl-CoA. ATP + Propanoyl-CoA + HCO3- <=> ADP + Orthophosphate + (S)-Methylmalonyl-CoA (R01859, EC 6.4.1.3). Catalysed by acetyl-CoA/propionyl-CoA/long-chain acyl-CoA carboxylase, biotin carboxylase, biotin carboxyl carrier protein: SHJGH_5797; propionyl-CoA/long-chain acyl-CoA carboxylase carboxyl transferase subunit: SHJGH_5802; acyl-CoA carboxylase epsilon subunit: SHJGH_5801.
Prephenate <=> 3-(4-Hydroxyphenyl)pyruvate. Prephenate + NAD+ <=> 3-(4-Hydroxyphenyl)pyruvate + CO2 + NADH + H+ (R01728, EC 1.3.1.12). Catalysed by prephenate dehydrogenase: SHJGH_2974.
Demethylphosphinothricin <=> N-Acetyldemethylphosphinothricin. Demethylphosphinothricin + Acetyl-CoA <=> N-Acetyldemethylphosphinothricin + CoA (R08871, EC 2.3.1.183). Catalysed by phosphinothricin acetyltransferase: SHJGH_4437.
N-Acetylphosphinothricin <=> L-Phosphinothricin. Acetyl-CoA + L-Phosphinothricin <=> CoA + N-Acetylphosphinothricin (R08938, EC 2.3.1.183). Catalysed by phosphinothricin acetyltransferase: SHJGH_4437.
Isocitrate <=> Oxalosuccinate. Isocitrate + NADP+ <=> Oxalosuccinate + NADPH + H+ (R01899, EC 1.1.1.42). Catalysed by isocitrate dehydrogenase: SHJGH_7521.
Oxalosuccinate <=> 2-Oxoglutarate. Oxalosuccinate <=> 2-Oxoglutarate + CO2 (R00268, EC 1.1.1.42). Catalysed by isocitrate dehydrogenase: SHJGH_7521.
(S)-Malate <=> Fumarate. (S)-Malate <=> Fumarate + H2O (R01082, EC 4.2.1.2). Catalysed by fumarate hydratase, class I: SHJGH_5903; fumarate hydratase, class II: SHJGH_5902.
D-Glucose 1-phosphate <=> alpha-D-Glucose 6-phosphate (R00959, EC 5.4.2.2). Catalysed by phosphoglucomutase: SHJGH_1760.
alpha-D-Glucose 6-phosphate <=> beta-D-Glucose 6-phosphate (R02739, EC 5.3.1.9). Catalysed by glucose-6-phosphate isomerase: SHJGH_3162, SHJGH_7334.
beta-D-Glucose 6-phosphate <=> D-Glucono-1,5-lactone 6-phosphate. beta-D-Glucose 6-phosphate + NADP+ <=> D-Glucono-1,5-lactone 6-phosphate + NADPH + H+ (R02736, EC 1.1.1.363, 1.1.1.49). Catalysed by glucose-6-phosphate 1-dehydrogenase: SHJGH_2235, SHJGH_3150, SHJGH_7336.
D-Glucono-1,5-lactone 6-phosphate <=> 6-Phospho-D-gluconate. D-Glucono-1,5-lactone 6-phosphate + H2O <=> 6-Phospho-D-gluconate (R02035, EC 3.1.1.31). Catalysed by 6-phosphogluconolactonase: SHJGH_3152; 6-phosphogluconolactonase: SHJGH_7811.
6-Phospho-D-gluconate <=> D-Ribulose 5-phosphate. 6-Phospho-D-gluconate + NADP+ <=> D-Ribulose 5-phosphate + CO2 + NADPH + H+ (R01528, EC 1.1.1.44). Catalysed by 6-phosphogluconate dehydrogenase: SHJGH_4957, SHJGH_7333, SHJGH_7596.
6-Phospho-D-gluconate <=> D-Ribulose 5-phosphate. 6-Phospho-D-gluconate + NAD+ <=> D-Ribulose 5-phosphate + CO2 + NADH + H+ (R10221, EC 1.1.1.343). Catalysed by 6-phosphogluconate dehydrogenase: SHJGH_4957, SHJGH_7333, SHJGH_7596.
beta-D-Glucose 6-phosphate <=> D-Glucono-1,5-lactone 6-phosphate. beta-D-Glucose 6-phosphate + NAD+ <=> D-Glucono-1,5-lactone 6-phosphate + NADH + H+ (R10907, EC 1.1.1.363). Catalysed by glucose-6-phosphate 1-dehydrogenase: SHJGH_2235, SHJGH_3150, SHJGH_7336.
alpha-D-Glucose 6-phosphate <=> beta-D-Fructose 6-phosphate (R02740, EC 5.3.1.9). Catalysed by glucose-6-phosphate isomerase: SHJGH_3162, SHJGH_7334.
alpha-D-Glucose 6-phosphate <=> D-Fructose 6-phosphate (R13199, EC 5.3.1.9). Catalysed by glucose-6-phosphate isomerase: SHJGH_3162, SHJGH_7334.
D-Glucose 1-phosphate <=> D-Glucose 6-phosphate (R08639, EC 5.4.2.2). Catalysed by phosphoglucomutase: SHJGH_1760.
D-Glucose 6-phosphate <=> D-Glucose. ATP + D-Glucose <=> ADP + D-Glucose 6-phosphate (R00299, EC 2.7.1.2). Catalysed by glucokinase: SHJGH_2291, SHJGH_3374, SHJGH_4594, SHJGH_7071.
D-Gluconic acid <=> 6-Phospho-D-gluconate. ATP + D-Gluconic acid <=> ADP + 6-Phospho-D-gluconate (R01737, EC 2.7.1.12). Catalysed by gluconokinase: SHJGH_2236, SHJGH_2887.
D-Glucose 6-phosphate <=> D-Fructose 6-phosphate (R00771, EC 5.3.1.9). Catalysed by glucose-6-phosphate isomerase: SHJGH_3162, SHJGH_7334.
D-Glucose 6-phosphate <=> 1D-myo-Inositol 3-phosphate (R07324, EC 5.5.1.4). Catalysed by myo-inositol-1-phosphate synthase: SHJGH_0558, SHJGH_4936.
1D-myo-Inositol 3-phosphate <=> myo-Inositol. 1D-myo-Inositol 3-phosphate + H2O <=> myo-Inositol + Orthophosphate (R01187, EC 3.1.3.25). Catalysed by myo-inositol-1(or 4)-monophosphatase: SHJGH_6718.
myo-Inositol <=> 2,4,6/3,5-Pentahydroxycyclohexanone. myo-Inositol + NAD+ <=> 2,4,6/3,5-Pentahydroxycyclohexanone + NADH + H+ (R01183, EC 1.1.1.18). Catalysed by myo-inositol 2-dehydrogenase / D-chiro-inositol 1-dehydrogenase: SHJGH_1968, SHJGH_7065, SHJGH_7485.
Starch <=> D-Glucose 1-phosphate. Starch + Orthophosphate <=> Amylose + D-Glucose 1-phosphate (R02111, EC 2.4.1.1). Catalysed by glycogen phosphorylase: SHJGH_6282; 4-alpha-glucanotransferase: SHJGH_3915.
Starch <=> Maltose + Dextrin. Starch <=> Dextrin + Maltose (R02112, EC 3.2.1.1). Catalysed by alpha-amylase: SHJGH_3482; maltose alpha-D-glucosyltransferase / alpha-amylase: SHJGH_1863, SHJGH_6280.
Maltodextrin <=> Maltose. Maltodextrin + H2O <=> Maltose (R11262, EC 3.2.1.1). Catalysed by alpha-amylase: SHJGH_3482; maltose alpha-D-glucosyltransferase / alpha-amylase: SHJGH_1863, SHJGH_6280.
alpha,alpha-Trehalose <=> D-Glucose. alpha,alpha-Trehalose + H2O <=> 2 D-Glucose (R00010, EC 3.2.1.28). Catalysed by alpha,alpha-trehalase: SHJGH_2234.
alpha,alpha-Trehalose <=> D-Glucose. alpha,alpha-Trehalose + Orthophosphate <=> D-Glucose + beta-D-Glucose 1-phosphate (R02727, EC 2.4.1.64). Catalysed by alpha,alpha-trehalose phosphorylase: SHJGH_2032, SHJGH_7952.
L-Homoserine <=> O-Succinyl-L-homoserine. Succinyl-CoA + L-Homoserine <=> CoA + O-Succinyl-L-homoserine (R01777, EC 2.3.1.46). Catalysed by homoserine O-acetyltransferase/O-succinyltransferase: SHJGH_1174.
O-Succinyl-L-homoserine <=> Succinate + L-Cystathionine. O-Succinyl-L-homoserine + L-Cysteine <=> L-Cystathionine + Succinate (R03260, EC 2.5.1.48). Catalysed by cystathionine gamma-synthase: SHJGH_5825.
Succinate <=> Succinyl-CoA. ATP + Succinate + CoA <=> ADP + Orthophosphate + Succinyl-CoA (R00405, EC 6.2.1.5). Catalysed by succinyl-CoA synthetase alpha subunit: SHJGH_5673, SHJGH_7289; succinyl-CoA synthetase beta subunit: SHJGH_5672, SHJGH_7288.
Succinate <=> Fumarate. Quinone + Succinate <=> Hydroquinone + Fumarate (R02164, EC 1.3.5.1). Catalysed by succinate dehydrogenase flavoprotein subunit: SHJGH_5740, SHJGH_5964, SHJGH_7643; succinate dehydrogenase iron-sulfur subunit: SHJGH_5739, SHJGH_5963, SHJGH_7644; succinate dehydrogenase cytochrome b subunit: SHJGH_5742, SHJGH_7642; succinate dehydrogenase membrane anchor subunit: SHJGH_5741.
L-Threonine <=> Glycine. L-Threonine <=> Glycine + Acetaldehyde (R00751, EC 4.1.2.48). Catalysed by threonine aldolase: SHJGH_0435, SHJGH_2300.
L-Threonine <=> 2-Oxobutanoate. L-Threonine <=> 2-Oxobutanoate + Ammonia (R00996, EC 4.3.1.19). Catalysed by threonine dehydratase: SHJGH_1911, SHJGH_5829.
gamma-Carotene <=> Chlorobactene. gamma-Carotene + 2 Acceptor <=> Chlorobactene + 2 Reduced acceptor (R07541, EC 1.3.99.39). Catalysed by carotenoid phi-ring synthase / carotenoid chi-ring synthase: SHJGH_1439.
Penicillin <=> 6-Aminopenicillanate. Penicillin + H2O <=> Carboxylate + 6-Aminopenicillanate (R02170, EC 3.5.1.11). Catalysed by penicillin G amidase: SHJGH_4416, SHJGH_4799.
Penicillin <=> Penicilloic acid. Penicillin + H2O <=> Penicilloic acid (R06363, EC 3.5.2.6). Catalysed by beta-lactamase class A: SHJGH_8025, SHJGH_8027.
Fe-coproporphyrin III <=> Coproporphyrin III. Fe-coproporphyrin III + 2 H+ <=> Coproporphyrin III + Fe2+ (R11329, EC 4.99.1.9). Catalysed by protoporphyrin/coproporphyrin ferrochelatase: SHJGH_6717.
Aminofructose 6-phosphate <=> Iminoerythrose 4-phosphate. Aminofructose 6-phosphate + D-Ribose 5-phosphate <=> Iminoerythrose 4-phosphate + Sedoheptulose 7-phosphate (R06590, EC 2.2.1.1). Catalysed by transketolase: SHJGH_3148, SHJGH_7215, SHJGH_7338, SHJGH_7444.
Cadaverine <=> 5-Aminopentanal. Cadaverine + H2O + Oxygen <=> 5-Aminopentanal + Ammonia + Hydrogen peroxide (R06740, EC 1.4.3.21). Catalysed by primary-amine oxidase: SHJGH_6924, SHJGH_8432.
AMP <=> ADP. ATP + AMP <=> 2 ADP (R00127, EC 2.7.4.3). Catalysed by adenylate kinase: SHJGH_2201, SHJGH_5580.
IMP <=> 1-(5'-Phosphoribosyl)-5-formamido-4-imidazolecarboxamide. IMP + H2O <=> 1-(5'-Phosphoribosyl)-5-formamido-4-imidazolecarboxamide (R01127, EC 3.5.4.10). Catalysed by phosphoribosylaminoimidazolecarboxamide formyltransferase / IMP cyclohydrolase: SHJGH_5678.
IMP <=> Xanthosine 5'-phosphate. IMP + NAD+ + H2O <=> Xanthosine 5'-phosphate + NADH + H+ (R01130, EC 1.1.1.205). Catalysed by IMP dehydrogenase: SHJGH_5629, SHJGH_5630.
Xanthosine 5'-phosphate <=> Xanthine. Xanthosine 5'-phosphate + Diphosphate <=> Xanthine + 5-Phospho-alpha-D-ribose 1-diphosphate (R02142, EC 2.4.2.8). Catalysed by hypoxanthine phosphoribosyltransferase: SHJGH_5295.
Xanthosine 5'-phosphate <=> Xanthosine. Xanthosine 5'-phosphate + H2O <=> Xanthosine + Orthophosphate (R02719, EC 3.1.3.5). Catalysed by 5'-nucleotidase: SHJGH_4694; 5'-nucleotidase: SHJGH_4100.
Xanthosine <=> Xanthine. Xanthosine + Orthophosphate <=> Xanthine + alpha-D-Ribose 1-phosphate (R02297, EC 2.4.2.1). Catalysed by purine-nucleoside phosphorylase: SHJGH_5793.
Sulfate <=> Adenylyl sulfate. ATP + Sulfate <=> Diphosphate + Adenylyl sulfate (R00529, EC 2.7.7.4). Catalysed by sulfate adenylyltransferase subunit 1: SHJGH_6944; sulfate adenylyltransferase subunit 2: SHJGH_6945.
L-Asparagine <=> L-Aspartate. ATP + L-Aspartate + L-Glutamine + H2O <=> AMP + Diphosphate + L-Asparagine + L-Glutamate (R00578, EC 6.3.5.4). Catalysed by asparagine synthase (glutamine-hydrolysing): SHJGH_1965, SHJGH_3692, SHJGH_6762, SHJGH_7941, SHJGH_8294.
(S)-Lactate <=> Pyruvate. (S)-Lactate + NAD+ <=> Pyruvate + NADH + H+ (R00703, EC 1.1.1.27). Catalysed by L-lactate dehydrogenase: SHJGH_p259.
Ethanol <=> Acetaldehyde. Ethanol + NADP+ <=> Acetaldehyde + NADPH + H+ (R00746, EC 1.1.1.2). Catalysed by alcohol dehydrogenase (NADP+): SHJGH_5819.
Ethanol <=> Acetaldehyde. Ethanol + NAD+ <=> Acetaldehyde + NADH + H+ (R00754, EC 1.1.1.1). Catalysed by S-(hydroxymethyl)glutathione dehydrogenase / alcohol dehydrogenase: SHJGH_2918; acetaldehyde dehydrogenase / alcohol dehydrogenase: SHJGH_1319; alcohol dehydrogenase, propanol-preferring: SHJGH_0298, SHJGH_0604, SHJGH_1331, SHJGH_3998.
5-Phosphoribosylamine <=> 5-Phospho-alpha-D-ribose 1-diphosphate. 5-Phosphoribosylamine + Diphosphate + L-Glutamate <=> L-Glutamine + 5-Phospho-alpha-D-ribose 1-diphosphate + H2O (R01072, EC 2.4.2.14). Catalysed by amidophosphoribosyltransferase: SHJGH_4774.
L-Leucine <=> 4-Methyl-2-oxopentanoate. L-Leucine + 2-Oxoglutarate <=> 4-Methyl-2-oxopentanoate + L-Glutamate (R01090, EC 2.6.1.42). Catalysed by branched-chain amino acid aminotransferase: SHJGH_2731, SHJGH_6385.
Butanoyl-CoA <=> Crotonoyl-CoA. Butanoyl-CoA + FAD <=> FADH2 + Crotonoyl-CoA (R01175, EC 1.3.3.6, 1.3.8.7). Catalysed by acyl-CoA oxidase: SHJGH_1419; acyl-CoA dehydrogenase: SHJGH_2900, SHJGH_6806, SHJGH_8138.
alpha-D-Glucose <=> beta-D-Glucose (R01602, EC 5.1.3.3). Catalysed by aldose 1-epimerase: SHJGH_0412, SHJGH_3648, SHJGH_3663, SHJGH_5147.
beta-D-Glucose <=> beta-D-Glucose 6-phosphate. ATP + beta-D-Glucose <=> ADP + beta-D-Glucose 6-phosphate (R01600, EC 2.7.1.2). Catalysed by glucokinase: SHJGH_2291, SHJGH_3374, SHJGH_4594, SHJGH_7071.
beta-D-Glucose <=> beta-D-Glucose 6-phosphate. Polyphosphate + beta-D-Glucose <=> Polyphosphate + beta-D-Glucose 6-phosphate (R02187, EC 2.7.1.63). Catalysed by polyphosphate glucokinase: SHJGH_5913.
Apo-[acyl-carrier protein] <=> Acyl-carrier protein. CoA + Apo-[acyl-carrier protein] <=> Adenosine 3',5'-bisphosphate + Acyl-carrier protein (R01625, EC 2.7.8.7). Catalysed by holo-[acyl-carrier protein] synthase: SHJGH_5602; enterobactin synthetase component D / holo-[acyl-carrier protein] synthase: SHJGH_7346.
alpha-D-Glucose <=> alpha-D-Glucose 6-phosphate. ATP + alpha-D-Glucose <=> ADP + alpha-D-Glucose 6-phosphate (R01786, EC 2.7.1.2). Catalysed by glucokinase: SHJGH_2291, SHJGH_3374, SHJGH_4594, SHJGH_7071.
(S)-3-Hydroxybutanoyl-CoA <=> Acetoacetyl-CoA. (S)-3-Hydroxybutanoyl-CoA + NAD+ <=> Acetoacetyl-CoA + NADH + H+ (R01975, EC 1.1.1.35). Catalysed by 3-hydroxyacyl-CoA dehydrogenase / enoyl-CoA hydratase / 3-hydroxybutyryl-CoA epimerase: SHJGH_7387.
alpha-D-Glucose <=> alpha-D-Glucose 6-phosphate. Polyphosphate + alpha-D-Glucose <=> Polyphosphate + alpha-D-Glucose 6-phosphate (R02189, EC 2.7.1.63). Catalysed by polyphosphate glucokinase: SHJGH_5913.
N-Acetylornithine <=> N-Acetyl-L-glutamate 5-semialdehyde. N-Acetylornithine + 2-Oxoglutarate <=> N-Acetyl-L-glutamate 5-semialdehyde + L-Glutamate (R02283, EC 2.6.1.11). Catalysed by acetylornithine/N-succinyldiaminopimelate aminotransferase: SHJGH_2774.
Prunasin <=> Mandelonitrile. Prunasin + H2O <=> Mandelonitrile + D-Glucose (R02558, EC 3.2.1.21). Catalysed by beta-glucosidase: SHJGH_1661, SHJGH_6398; beta-glucosidase: SHJGH_3785, SHJGH_4062, SHJGH_4067, SHJGH_7295, SHJGH_7757.
Long-chain alcohol <=> Wax ester. Long-chain acyl-CoA + Long-chain alcohol <=> CoA + Wax ester (R13459, EC 2.3.1.75). Catalysed by wax synthase / diacylglycerol O-acyltransferase: SHJGH_7605.
(R,R)-Butane-2,3-diol <=> (R)-Acetoin. (R,R)-Butane-2,3-diol + NAD+ <=> (R)-Acetoin + NADH + H+ (R02946, EC 1.1.1.4). Catalysed by (R,R)-butanediol dehydrogenase / meso-butanediol dehydrogenase / diacetyl reductase: SHJGH_2229.
Prunasin <=> Amygdalin. Prunasin + D-Glucose <=> Amygdalin + H2O (R02985, EC 3.2.1.21). Catalysed by beta-glucosidase: SHJGH_1661, SHJGH_6398; beta-glucosidase: SHJGH_3785, SHJGH_4062, SHJGH_4067, SHJGH_7295, SHJGH_7757.
(S)-3-Hydroxybutanoyl-CoA <=> Crotonoyl-CoA. (S)-3-Hydroxybutanoyl-CoA <=> Crotonoyl-CoA + H2O (R03026, EC 4.2.1.150, 4.2.1.17). Catalysed by enoyl-CoA hydratase: SHJGH_6301; short-chain-enoyl-CoA hydratase: SHJGH_0622; 3-hydroxyacyl-CoA dehydrogenase / enoyl-CoA hydratase / 3-hydroxybutyryl-CoA epimerase: SHJGH_7387.
(S)-2-Methylbutanoyl-CoA <=> 2-Methylbut-2-enoyl-CoA. (S)-2-Methylbutanoyl-CoA + Acceptor <=> 2-Methylbut-2-enoyl-CoA + Reduced acceptor (R03172, EC 1.3.8.5, 1.3.8.7). Catalysed by acyl-CoA dehydrogenase: SHJGH_2900, SHJGH_6806, SHJGH_8138; short-chain 2-methylacyl-CoA dehydrogenase: SHJGH_4044.
Links (S)-2-Methylbutanoyl-CoA and CoA. (S)-2-Methylbutanoyl-CoA + Enzyme N6-(dihydrolipoyl)lysine <=> CoA + [Dihydrolipoyllysine-residue (2-methylpropanoyl)transferase] S-(2-methylbutanoyl)dihydrolipoyllysine (R03174, EC 2.3.1.168). Catalysed by 2-oxoisovalerate dehydrogenase E2 component (dihydrolipoyl transacylase): SHJGH_5009, SHJGH_5021.
5-Phosphoribosylamine <=> 5'-Phosphoribosylglycinamide. ATP + 5-Phosphoribosylamine + Glycine <=> ADP + Orthophosphate + 5'-Phosphoribosylglycinamide (R04144, EC 6.3.4.13). Catalysed by phosphoribosylamine---glycine ligase: SHJGH_4788.
5'-Phosphoribosylglycinamide <=> 5'-Phosphoribosyl-N-formylglycinamide. 10-Formyltetrahydrofolate + 5'-Phosphoribosylglycinamide <=> Tetrahydrofolate + 5'-Phosphoribosyl-N-formylglycinamide (R04325, EC 2.1.2.2). Catalysed by phosphoribosylglycinamide formyltransferase 1: SHJGH_5677.
5'-Phosphoribosyl-N-formylglycinamide <=> 2-(Formamido)-N1-(5'-phosphoribosyl)acetamidine. ATP + 5'-Phosphoribosyl-N-formylglycinamide + L-Glutamine + H2O <=> ADP + Orthophosphate + 2-(Formamido)-N1-(5'-phosphoribosyl)acetamidine + L-Glutamate (R04463, EC 6.3.5.3). Catalysed by phosphoribosylformylglycinamidine synthase subunit PurS: SHJGH_4781; phosphoribosylformylglycinamidine synthase subunit PurQ / glutaminase: SHJGH_4780; phosphoribosylformylglycinamidine synthase subunit PurL: SHJGH_4779.
2-(Formamido)-N1-(5'-phosphoribosyl)acetamidine <=> Aminoimidazole ribotide. ATP + 2-(Formamido)-N1-(5'-phosphoribosyl)acetamidine <=> ADP + Orthophosphate + Aminoimidazole ribotide (R04208, EC 6.3.3.1). Catalysed by phosphoribosylformylglycinamidine cyclo-ligase: SHJGH_4773.
Aminoimidazole ribotide <=> 5-Carboxyamino-1-(5-phospho-D-ribosyl)imidazole. ATP + Aminoimidazole ribotide + HCO3- <=> ADP + Orthophosphate + 5-Carboxyamino-1-(5-phospho-D-ribosyl)imidazole (R07404, EC 6.3.4.18). Catalysed by 5-(carboxyamino)imidazole ribonucleotide synthase: SHJGH_4287.
5-Carboxyamino-1-(5-phospho-D-ribosyl)imidazole <=> 1-(5-Phospho-D-ribosyl)-5-amino-4-imidazolecarboxylate (R07405, EC 5.4.99.18). Catalysed by 5-(carboxyamino)imidazole ribonucleotide mutase: SHJGH_4286.
1-(5-Phospho-D-ribosyl)-5-amino-4-imidazolecarboxylate <=> 1-(5'-Phosphoribosyl)-5-amino-4-(N-succinocarboxamide)-imidazole. ATP + 1-(5-Phospho-D-ribosyl)-5-amino-4-imidazolecarboxylate + L-Aspartate <=> ADP + Orthophosphate + 1-(5'-Phosphoribosyl)-5-amino-4-(N-succinocarboxamide)-imidazole (R04591, EC 6.3.2.6). Catalysed by phosphoribosylaminoimidazole-succinocarboxamide synthase: SHJGH_4784.
1-(5'-Phosphoribosyl)-5-amino-4-(N-succinocarboxamide)-imidazole <=> 1-(5'-Phosphoribosyl)-5-amino-4-imidazolecarboxamide. 1-(5'-Phosphoribosyl)-5-amino-4-(N-succinocarboxamide)-imidazole <=> Fumarate + 1-(5'-Phosphoribosyl)-5-amino-4-imidazolecarboxamide (R04559, EC 4.3.2.2). Catalysed by adenylosuccinate lyase: SHJGH_2456.
1-(5'-Phosphoribosyl)-5-amino-4-imidazolecarboxamide <=> 1-(5'-Phosphoribosyl)-5-formamido-4-imidazolecarboxamide. 10-Formyltetrahydrofolate + 1-(5'-Phosphoribosyl)-5-amino-4-imidazolecarboxamide <=> Tetrahydrofolate + 1-(5'-Phosphoribosyl)-5-formamido-4-imidazolecarboxamide (R04560, EC 2.1.2.3). Catalysed by phosphoribosylaminoimidazolecarboxamide formyltransferase / IMP cyclohydrolase: SHJGH_5678.
(2S,3S)-3-Hydroxy-2-methylbutanoyl-CoA <=> 2-Methylacetoacetyl-CoA. (2S,3S)-3-Hydroxy-2-methylbutanoyl-CoA + NAD+ <=> 2-Methylacetoacetyl-CoA + NADH + H+ (R04203, EC 1.1.1.35). Catalysed by 3-hydroxyacyl-CoA dehydrogenase / enoyl-CoA hydratase / 3-hydroxybutyryl-CoA epimerase: SHJGH_7387.
(2S,3S)-3-Hydroxy-2-methylbutanoyl-CoA <=> 2-Methylbut-2-enoyl-CoA. (2S,3S)-3-Hydroxy-2-methylbutanoyl-CoA <=> 2-Methylbut-2-enoyl-CoA + H2O (R04204, EC 4.2.1.17). Catalysed by enoyl-CoA hydratase: SHJGH_6301; 3-hydroxyacyl-CoA dehydrogenase / enoyl-CoA hydratase / 3-hydroxybutyryl-CoA epimerase: SHJGH_7387.
2-Octaprenyl-6-methoxy-1,4-benzoquinone <=> 2-Octaprenyl-3-methyl-6-methoxy-1,4-benzoquinone. 2-Octaprenyl-6-methoxy-1,4-benzoquinone + S-Adenosyl-L-methionine <=> 2-Octaprenyl-3-methyl-6-methoxy-1,4-benzoquinone + S-Adenosyl-L-homocysteine (R04990). Catalysed by demethylmenaquinone methyltransferase / 2-methoxy-6-polyprenyl-1,4-benzoquinol methylase: SHJGH_5459.
Ethanol <=> Acetaldehyde. Ethanol + 2 Ferricytochrome c <=> 2 Ferrocytochrome c + Acetaldehyde + 2 H+ (R05198, EC 1.1.2.8). Catalysed by alcohol dehydrogenase (cytochrome c): SHJGH_2197.
3,5-Dihydroxy-phenylglycine <=> 3,5-Dihydroxyphenylglyoxylate. 3,5-Dihydroxy-phenylglycine + 2-Oxoglutarate <=> 3,5-Dihydroxyphenylglyoxylate + L-Glutamate (R06634, EC 2.6.1.103). Catalysed by (S)-3,5-dihydroxyphenylglycine transaminase: SHJGH_1040.
Diplopterol <=> Squalene. Squalene + H2O <=> Diplopterol (R07323, EC 4.2.1.129). Catalysed by squalene-hopene/tetraprenyl-beta-curcumene cyclase: SHJGH_7415.
Butanoyl-CoA <=> Crotonoyl-CoA. Butanoyl-CoA + NADP+ <=> Crotonoyl-CoA + NADPH + H+ (R09738, EC 1.3.1.86). Catalysed by crotonyl-CoA reductase: SHJGH_7194.
dTDP-6-deoxy-beta-L-talose <=> dTDP-L-rhamnose (R10279, EC 5.1.3.25). Catalysed by dTDP-L-rhamnose 4-epimerase: SHJGH_7755.
meso-2,3-Butanediol <=> (S)-Acetoin. meso-2,3-Butanediol + NAD+ <=> (S)-Acetoin + NADH + H+ (R10504, EC 1.1.1.-). Catalysed by (R,R)-butanediol dehydrogenase / meso-butanediol dehydrogenase / diacetyl reductase: SHJGH_2229.
Very-long-chain acyl-CoA <=> Very-long-chain alpha-carboxyacyl-CoA. ATP + Very-long-chain acyl-CoA + HCO3- <=> ADP + Orthophosphate + Very-long-chain alpha-carboxyacyl-CoA (R13256, EC 6.4.1.-). Catalysed by acetyl-CoA/propionyl-CoA/long-chain acyl-CoA carboxylase, biotin carboxylase, biotin carboxyl carrier protein: SHJGH_5797; propionyl-CoA/long-chain acyl-CoA carboxylase carboxyl transferase subunit: SHJGH_5802; acyl-CoA carboxylase epsilon subunit: SHJGH_5801.
Valienol 1-phosphate <=> GDP-valienol. GTP + Valienol 1-phosphate <=> Diphosphate + GDP-valienol (R11402, EC 2.7.7.91). Catalysed by valienol-1-phosphate guanylyltransferase: SHJGH_0111.
Bilirubin <=> Biliverdin. Bilirubin + Oxidised coenzyme F420-(gamma-Glu)n <=> Biliverdin + Reduced coenzyme F420-(gamma-Glu)n (R12481, EC 1.3.98.-). Catalysed by F420H(2)-dependent biliverdin reductase: SHJGH_5140.
Links Very-long-chain acyl-[acyl-carrier protein] and Very-long-chain trans-2-enoyl-[acyl-carrier protein]. Very-long-chain acyl-[acyl-carrier protein] + NAD+ <=> Very-long-chain trans-2-enoyl-[acyl-carrier protein] + NADH + H+ (R13265, EC 1.3.1.118). Catalysed by meromycolic acid enoyl-[acyl-carrier protein] reductase: SHJGH_3030.
UDP-glucose <=> D-Glucose 1-phosphate. UTP + D-Glucose 1-phosphate <=> Diphosphate + UDP-glucose (R00289, EC 2.7.7.9). Catalysed by UTP--glucose-1-phosphate uridylyltransferase: SHJGH_4414, SHJGH_7093.
D-Fructose <=> D-Fructose 6-phosphate. ATP + D-Fructose <=> ADP + D-Fructose 6-phosphate (R00760, EC 2.7.1.4). Catalysed by fructokinase: SHJGH_3178.
Sucrose <=> D-Fructose. Sucrose + H2O <=> D-Fructose + D-Glucose (R00801, EC 3.2.1.20, 3.2.1.26). Catalysed by alpha-glucosidase: SHJGH_2575, SHJGH_3156, SHJGH_3483, SHJGH_5064, SHJGH_7355, SHJGH_8146; beta-fructofuranosidase: SHJGH_1835.
UDP-glucose <=> alpha,alpha'-Trehalose 6-phosphate. UDP-glucose + alpha-D-Glucose 6-phosphate <=> UDP + alpha,alpha'-Trehalose 6-phosphate (R02737, EC 2.4.1.15). Catalysed by trehalose 6-phosphate synthase: SHJGH_4590, SHJGH_7092.
alpha,alpha'-Trehalose 6-phosphate <=> alpha,alpha-Trehalose. alpha,alpha'-Trehalose 6-phosphate + H2O <=> alpha,alpha-Trehalose + Orthophosphate (R02778, EC 3.1.3.12). Catalysed by trehalose 6-phosphate phosphatase: SHJGH_4591.
(S)-3-Methyl-2-oxopentanoic acid + Enzyme N6-(lipoyl)lysine <=> [Dihydrolipoyllysine-residue (2-methylpropanoyl)transferase] S-(2-methylbutanoyl)dihydrolipoyllysine + CO2 (R04225, EC 1.2.4.4). Catalysed by 2-oxoisovalerate dehydrogenase E1 component subunit alpha: SHJGH_5007, SHJGH_5019; 2-oxoisovalerate dehydrogenase E1 component subunit beta: SHJGH_5008, SHJGH_5020.
Prephytoene diphosphate <=> all-trans-Phytoene + Diphosphate (R07270, EC 2.5.1.32). Catalysed by 15-cis-phytoene synthase: SHJGH_0657, SHJGH_0723, SHJGH_1443, SHJGH_7412.
Enzyme N6-(dihydrolipoyl)lysine + NAD+ <=> Enzyme N6-(lipoyl)lysine + NADH + H+ (R07618, EC 1.8.1.4). Catalysed by dihydrolipoyl dehydrogenase: SHJGH_0613, SHJGH_2227, SHJGH_3424, SHJGH_6917.
Long-chain acyl-[acyl-carrier protein] + NAD+ <=> Long-chain trans-2-enoyl-[acyl-carrier protein] + NADH + H+ (R13261, EC 1.3.1.118). Catalysed by meromycolic acid enoyl-[acyl-carrier protein] reductase: SHJGH_3030.

## Other genes on the map
SHJGH_3733: pyruvate phosphate dikinase [K01006; EC 2.7.9.1]
SHJGH_8556: pyruvate phosphate dikinase [K01006; EC 2.7.9.1]
SHJGH_1233: oxidoreductase [K10531; EC 1.14.13.195, 1.14.13.196]
SHJGH_5940: lysine/ornithine N-monooxygenase [K10531; EC 1.14.13.195, 1.14.13.196]
SHJGH_8389: putative flavin reductase [K21297; EC 1.5.1.36]

## Modules complete in this genome
Valine/isoleucine biosynthesis, pyruvate => valine / 2-oxobutanoate => isoleucine (M00019)
C10-C20 isoprenoid biosynthesis, bacteria (M00364)
C10-C20 isoprenoid biosynthesis, archaea (M00365)
Histidine biosynthesis, PRPP => histidine (M00026)
Pantothenate biosynthesis, valine/L-aspartate => pantothenate (M00119)
Threonine biosynthesis, aspartate => homoserine => threonine (M00018)
C5 isoprenoid biosynthesis, non-mevalonate pathway (M00096)
Lycopene biosynthesis, geranylgeranyl-PP => lycopene (M00097)
Type II polyketide backbone biosynthesis, acyl-CoA + malonyl-CoA => polyketide (M00778)
Leucine biosynthesis, 2-oxoisovalerate => 2-oxoisocaproate (M00432)
Siroheme biosynthesis, glutamyl-tRNA => siroheme (M00846)
Validamycin A biosynthesis, sedoheptulopyranose-7P => validamycin A (M00815)
Deferoxamine biosynthesis, lysine => deferoxamine E/B (M01053)
Ornithine-ammonia cycle (M00978)

## Related pathways
Glycolysis / Gluconeogenesis; Citrate cycle (TCA cycle); Pentose phosphate pathway; Ascorbate and aldarate metabolism; Mycolic acid biosynthesis; Ubiquinone and other terpenoid-quinone biosynthesis; Arginine biosynthesis; Purine metabolism; Alanine, aspartate and glutamate metabolism; Tetracycline biosynthesis; Glycine, serine and threonine metabolism; Monobactam biosynthesis; Cysteine and methionine metabolism; Valine, leucine and isoleucine degradation; Valine, leucine and isoleucine biosynthesis; Lysine biosynthesis; Penicillin and cephalosporin biosynthesis; Carbapenem biosynthesis; Prodigiosin biosynthesis; Histidine metabolism; Tryptophan metabolism; Phenylalanine, tyrosine and tryptophan biosynthesis; Novobiocin biosynthesis; Phenazine biosynthesis; Phosphonate and phosphinate metabolism; Cyanoamino acid metabolism; Starch and sucrose metabolism; Streptomycin biosynthesis; Polyketide sugar unit biosynthesis; Acarbose and validamycin biosynthesis; Glycerophospholipid metabolism; alpha-Linolenic acid metabolism; Glyoxylate and dicarboxylate metabolism; Butanoate metabolism; Riboflavin metabolism; Pantothenate and CoA biosynthesis; Porphyrin metabolism; Terpenoid backbone biosynthesis; Carotenoid biosynthesis; Sesquiterpenoid and triterpenoid biosynthesis; Biosynthesis of various other secondary metabolites; Biosynthesis of various antibiotics; Biosynthesis of various plant secondary metabolites; Biosynthesis of vancomycin group antibiotics; Biosynthesis of type II polyketide backbone; Biosynthesis of type II polyketide products; Biosynthesis of enediyne antibiotics
